One subsystem of Veillonella_atypica (ChildrenGutMicrobialGEMs), a genome-scale metabolic model of Veillonella atypica: 14 reactions.

1. GTP 7,8-8,9-dihydrolase, EC 3.5.4.16
   H2O + GTP -> Formamidopyrimidine nucleoside triphosphate  (cytosol)
   KEGG R00428

2. Formamidopyrimidine nucleoside triphosphate 7,8-8,9-dihydrolase, EC 3.5.4.16
   H2O + Formamidopyrimidine nucleoside triphosphate <-> H+ + 2,5-Diaminopyrimidine nucleoside triphosphate + Formate  (cytosol)
   KEGG R05046

3. GTP 7,8-8,9-dihydrolase, EC 3.5.4.16
   2,5-Diaminopyrimidine nucleoside triphosphate <-> 2,5-Diamino-6-(5'-triphosphoryl-3',4'-trihydroxy-2'-oxopentyl)- amino-4-oxopyrimidine  (cytosol)
   KEGG R05048

4. 2-Amino-4-hydroxy-6-(erythro-1,2,3-trihydroxypropyl), EC 3.5.4.16
   2,5-Diamino-6-(5'-triphosphoryl-3',4'-trihydroxy-2'-oxopentyl)- amino-4-oxopyrimidine -> H2O + 7,8-Dihydroneopterin 3'-triphosphate  (cytosol)
   KEGG R04639

5. Dihydroneopterin triphosphate pyrophosphatase, EC 3.6.1.-
   H2O + 7,8-Dihydroneopterin 3'-triphosphate -> PPi + Dihydroneopterin phosphate  (cytosol)
   Genes: unknown gene
   KEGG R04638

6. Dihydroneopterin monophosphate dephosphorylase, EC 3.6.1.-
   H2O + Dihydroneopterin phosphate -> H+ + Phosphate + Dihydroneopterin  (cytosol)
   Genes: unknown gene
   KEGG R04621

7. 2-Amino-4-hydroxy-6-(D-erythro-1,2,3-trihydroxypropyl)-7,8-, EC 4.1.2.25
   Dihydroneopterin <-> 6-hydroxymethyl dihydropterin + Glycolaldehyde  (cytosol)
   KEGG R03504

8. 2-Amino-4-hydroxy-6-hydroxymethyl-7,8-dihydropteridine:4-, EC 2.5.1.15
   6-hydroxymethyl dihydropterin + ABEE <-> H2O + Dihydropteroate  (cytosol)
   KEGG R03066

9. 7,8-dihydropteroate:L-glutamate ligase (ADP-forming), EC 6.3.2.12
   ATP + L-Glutamate + Dihydropteroate -> H+ + ADP + Phosphate + Dihydrofolate  (cytosol)
   KEGG R02237

10. ATP:2-amino-4-hydroxy-6-hydroxymethyl-7,8-dihydropteridine, EC 2.7.6.3
   ATP + 6-hydroxymethyl dihydropterin <-> AMP + 2-Amino-4-hydroxy-6-hydroxymethyl-7-8-dihydropteridinediphosphate  (cytosol)
   KEGG R03503

11. 2-Amino-4-hydroxy-6-hydroxymethyl-7,8-dihydropteridine-, EC 2.5.1.15
   ABEE + 2-Amino-4-hydroxy-6-hydroxymethyl-7-8-dihydropteridinediphosphate -> PPi + Dihydropteroate  (cytosol)
   KEGG R03067

12. Tetrahydrofolate:L-glutamate gamma-ligase (ADP-forming), EC 6.3.2.17
   ATP + L-Glutamate + Tetrahydrofolate -> H+ + ADP + Phosphate + THF-L-glutamate  (cytosol)
   KEGG R00942

13. NADH:6,7-dihydropteridine oxidoreductase, EC 1.5.1.34
   H+ + NADH + Dihydrobiopterin <-> NAD + Tetrahydrobiopterin  (cytosol)
   KEGG R01793

14. NADPH:6,7-dihydropteridine oxidoreductase, EC 1.5.1.34
   H+ + NADPH + Dihydrobiopterin <-> NADP + Tetrahydrobiopterin  (cytosol)
   KEGG R01794

Subsystem: Folate biosynthesis